Cardiolipin Biosynthesis CL(a-13:0/17:0/24:0/24:0) (SMP0664811)

Organism: Rattus norvegicus
Category: Metabolite Pathway / Metabolic
Propagated by homology from SMP0224301

Summary
Cardiolipin (CL) is an important component of the inner mitochondrial membrane where it constitutes about 20% of the total lipid composition. It is essential for the optimal function of numerous enzymes that are involved in mitochondrial energy metabolism (Wikipedia). Cardiolipin biosynthesis occurs mainly in the mitochondria, but there also exists an alternative synthesis route for CDP-diacylglycerol that takes place in the endoplasmic reticulum. This second route may supplement this pathway. All membrane-localized enzymes are coloured dark green in the image. First, dihydroxyacetone phosphate (or glycerone phosphate) from glycolysis is used by the cytosolic enzyme glycerol-3-phosphate dehydrogenase [NAD(+)] to synthesize sn-glycerol 3-phosphate. Second, the mitochondrial outer membrane enzyme glycerol-3-phosphate acyltransferase esterifies an acyl-group to the sn-1 position of sn-glycerol 3-phosphate to form 1-acyl-sn-glycerol 3-phosphate (lysophosphatidic acid or LPA). Third, the enzyme 1-acyl-sn-glycerol-3-phosphate acyltransferase converts LPA into phosphatidic acid (PA or 1,2-diacyl-sn-glycerol 3-phosphate) by esterifying an acyl-group to the sn-2 position of the glycerol backbone. PA is then transferred to the inner mitochondrial membrane to continue cardiolipin synthesis. Fourth, magnesium-dependent phosphatidate cytidylyltransferase catalyzes the conversion of PA into CDP-diacylglycerol. Fifth, CDP-diacylglycerol--glycerol-3-phosphate 3-phosphatidyltransferase synthesizes phosphatidylglycerophosphate (PGP). Sixth, phosphatidylglycerophosphatase and protein-tyrosine phosphatase dephosphorylates PGP to form phosphatidylglycerol (PG). Last, cardiolipin synthase catalyzes the synthesis of cardiolipin by transferring a phosphatidyl group from a second CDP-diacylglycerol to PG. It requires a divalent metal cation cofactor.

References
PMID 15057822, PMID 22673903, PMID 15489334, PMID 15632090